SRR9219816.asm1 (Gibbons-Lab/2021_microbiome_course_data): Murein Biosynthesis
Organism: an organism or community that the file does not name
12 reactions and 9 genes.
The model file names no subsystems; reactions are grouped by the subsystem or pathway that their identifiers have in BiGG, VMH, KEGG or MetaCyc, so a group may be only a fragment of its pathway.

reaction | equation | compartment | EC | gene rule | PMID
ACNPLYS: N-Acetylneuraminate pyruvate-lyase | N-Acetyl-D-mannosamine + H2O + Phosphoenolpyruvate <-> N-Acetylneuraminate + Phosphate | cytosol | 2.5.1.56 | - | -
MDDCP5pp: Murein D,D-carboxypeptidase (murein5p3p) (periplasm) | H2O + Two linked disacharide pentapeptide and tripeptide murein units (uncrosslinked, middle of chain) -> D-Alanine + Two linked disacharide tetrapeptide and tripeptide murein units (uncrosslinked, middle of chain) | periplasm | 3.4.16.4 | k141_24_109 or k141_28_195 | -
MPTG: Murein polymerizing transglycosylase | 2 Undecaprenyl-diphospho-N-acetylmuramoyl-(N-acetylglucosamine)-L-ala-D-glu-meso-2,6-diaminopimeloyl-D-ala-D-ala [cytosol] -> 2 H+ [cytosol] + Two linked disacharide pentapeptide murein units (uncrosslinked, middle of chain) [periplasm] + 2 Undecaprenyl diphosphate [cytosol] | several | - | k141_0_58 or k141_13_3 or k141_25_54 or k141_27_45 or (k141_0_58 and k141_13_3) or (k141_13_3 and k141_25_54) or (k141_13_3 and k141_28_238) | -
MCTP1App: Murein crosslinking transpeptidase 1A:(A2pm->D-ala) (periplasm) | Two linked disacharide pentapeptide murein units (uncrosslinked, middle of chain) -> D-Alanine + Two disacharide linked murein units, pentapeptide crosslinked tetrapeptide (A2pm->D-ala) (middle of chain) | periplasm | - | k141_0_58 or k141_24_50 or k141_25_204 or k141_25_54 or k141_28_238 or (k141_0_58 and k141_24_50 and k141_25_204) or (k141_24_50 and k141_25_204 and k141_25_54) | -
MDDCP1pp: Murein D,D-carboxypeptidase (murein5px4p) (periplasm) | H2O + Two disacharide linked murein units, pentapeptide crosslinked tetrapeptide (A2pm->D-ala) (middle of chain) -> D-Alanine + Two disacharide linked murein units, tetrapeptide corsslinked tetrapeptide (A2pm->D-ala) (middle of chain) | periplasm | 3.4.16.4 | k141_24_109 or k141_28_195 | -
MCTP1Bpp: Murein crosslinking transpeptidase 1B:(A2pm->A2pm) (periplasm) | Two linked disacharide pentapeptide murein units (uncrosslinked, middle of chain) -> D-Alanyl-D-alanine + Two disacharide linked murein units, pentapeptide corsslinked tripeptide (A2pm->A2pm) (middle of chain) | periplasm | - | k141_0_58 or k141_25_204 or k141_25_54 or k141_28_238 | -
MLDCP3App: Murein L,D-carboxypeptidase (murein5px3p) (periplasm) | H2O + Two disacharide linked murein units, pentapeptide corsslinked tripeptide (A2pm->A2pm) (middle of chain) -> D-Alanyl-D-alanine + Two disacharide linked murein units, tripeptide crosslinked tripeptide (A2pm->A2pm) (middle of chain) | periplasm | 3.4.17.13 | - | -
MDDCP3pp: Murein D,D-carboxypeptidase (murein5p5p) (periplasm) | H2O + Two linked disacharide pentapeptide murein units (uncrosslinked, middle of chain) -> D-Alanine + Two linked disacharide pentapeptide and tetrapeptide murein units (uncrosslinked, middle of chain) | periplasm | 3.4.16.4 | k141_24_109 or k141_28_195 | -
MDDCP4pp: Murein D,D-carboxypeptidase (murein5p4p) (periplasm) | H2O + Two linked disacharide pentapeptide and tetrapeptide murein units (uncrosslinked, middle of chain) -> D-Alanine + Two linked disacharide tetrapeptide murein units (uncrosslinked, middle of chain) | periplasm | 3.4.16.4 | k141_24_109 or k141_28_195 | -
MPTG2: Murein polymerizing transglycosylase 2 (three linked units) | Two linked disacharide pentapeptide murein units (uncrosslinked, middle of chain) [periplasm] + Undecaprenyl-diphospho-N-acetylmuramoyl-(N-acetylglucosamine)-L-ala-D-glu-meso-2,6-diaminopimeloyl-D-ala-D-ala [cytosol] -> H+ [cytosol] + Three linked disacharide pentapeptide murein units (uncrosslinked, middle of chain) [periplasm] + Undecaprenyl diphosphate [cytosol] | several | - | k141_0_58 or k141_13_3 or k141_25_54 or (k141_0_58 and k141_13_3) or (k141_13_3 and k141_25_54) or (k141_13_3 and k141_28_238) | -
MCTP2App: Murein crosslinking transpeptidase 1A:(A2pm->D-ala) (periplasm) | Three linked disacharide pentapeptide murein units (uncrosslinked, middle of chain) -> 2 D-Alanine + Three disacharide linked murein units (pentapeptide crosslinked tetrapeptide (A2pm->D-ala) tetrapeptide corsslinked tetrapeptide (A2pm->D-ala)) (middle of chain) | periplasm | - | k141_0_58 or k141_24_50 or k141_25_204 or k141_25_54 or k141_28_238 or (k141_0_58 and k141_24_50 and k141_25_204) or (k141_24_50 and k141_25_204 and k141_25_54) | -
MDDCP2pp: Murein D,D-carboxypeptidase (murein5px4px4p) (periplasm) | H2O + Three disacharide linked murein units (pentapeptide crosslinked tetrapeptide (A2pm->D-ala) tetrapeptide corsslinked tetrapeptide (A2pm->D-ala)) (middle of chain) -> D-Alanine + Three disacharide linked murein units (tetrapeptide crosslinked tetrapeptide (A2pm->D-ala) & tetrapeptide corsslinked tetrapeptide (A2pm->D-ala)) (middle of chain) | periplasm | 3.4.16.4 | k141_24_109 or k141_28_195 | -

Genes: k141_0_58, k141_24_50, k141_25_204, k141_25_54, k141_28_238, k141_24_109, k141_28_195, k141_13_3, k141_27_45